AGORA2 Streptococcus pneumoniae GA13455: Glycerophospholipid metabolism
Organism: Streptococcus pneumoniae GA13455
123 reactions and 16 genes.

1. 14-methyl-hexa-decanoyl-ACP[acyl-carrier-protein] transferase (AIHPDCOATA), EC 2.3.1.180
   14-methyl-hexa-decanoyl-ACP + CoA <-> acyl carrier protein + fa12coa,Anteiso-C17:0 CoA Anteisoheptadecanoyl-CoA  (cytosol)
   Genes: SPAR30_RS05195

2. 2-methylbutanoyl-CoA[acyl-carrier-protein] transferase (2MBCOATA), EC 2.3.1.180
   2-methylbutanoyl-CoA(4-) + acyl carrier protein <-> 2-methylbutanoyl-ACP,2-methylbutyryl-ACP + CoA  (cytosol)
   Genes: SPAR30_RS05195

3. 12-methyl-tetra-decanoyl-ACP[acyl-carrier-protein] transferase (AIPDCOATA), EC 2.3.1.180
   12-methyl-tetra-decanoyl-ACP + CoA <-> acyl carrier protein + fa4coa,Anteiso-C15:0 CoA Anteisopentadecanoyl-CoA  (cytosol)
   Genes: SPAR30_RS05195

4. 2-methylpropionyl-CoA[acyl-carrier-protein] transferase (IBCOATA), EC 2.3.1.180
   acyl carrier protein + isobutyryl-CoA(4-) <-> 2-methylpropionyl-ACP,isobutyryl-ACP + CoA  (cytosol)
   Genes: SPAR30_RS05195

5. 14-methyl-pentadecanoyl-ACP[acyl-carrier-protein] transferase (IHDCOATA), EC 2.3.1.180
   14-methyl-pentadecanoyl-ACP + CoA <-> acyl carrier protein + fa6coa,Iso-C16:0 CoA Isohexadecanoyl-CoA  (cytosol)
   Genes: SPAR30_RS05195

6. 15-methyl-hexa-decanoyl-ACP[acyl-carrier-protein] transferase (IHPDCOATA), EC 2.3.1.180
   15-methyl-hexa-decanoyl-ACP + CoA <-> acyl carrier protein + fa11coa, Iso-C17:0 CoA Isoheptadecanoyl-CoA  (cytosol)
   Genes: SPAR30_RS05195

7. 13-methyl-tetra-decanoyl-ACP[acyl-carrier-protein] transferase (IPDCOATA), EC 2.3.1.180
   13-methyl-tetra-decanoyl-ACP + CoA <-> acyl carrier protein + fa3coa,Iso-C15:0 CoA Isopentadecanoyl-CoA  (cytosol)
   Genes: SPAR30_RS05195

8. 12-methyl-tridecanoyl-ACP[acyl-carrier-protein] transferase (ITDCOATA), EC 2.3.1.180
   12-methyl-tridecanoyl-ACP + CoA <-> acyl carrier protein + fa1coa,Iso-C14:0 CoA Isotetradecanoyl-CoA  (cytosol)
   Genes: SPAR30_RS05195

9. 3-methylbutanoyl-CoA[acyl-carrier-protein] transferase (IVCOATA), EC 2.3.1.180
   acyl carrier protein + Isovaleryl-CoA <-> 3-methylbutanoyl-ACP,isovaleryl-ACP + CoA  (cytosol)
   Genes: SPAR30_RS05195

10. hexadecanoyl-ACP[acyl-carrier-protein] transferase (PMTCOATA), EC 2.3.1.180
   CoA + Palmitoyl-ACP (n-C16:0ACP) <-> acyl carrier protein + Palmitoyl-CoA (n-C16:0CoA)  (cytosol)
   Genes: SPAR30_RS05195

11. stearyl-ACP[acyl-carrier-protein] transferase (STCOATA), EC 2.3.1.180
   CoA + Octadecanoyl-ACP (n-C18:0ACP) <-> acyl carrier protein + Stearoyl-CoA (n-C18:0CoA)  (cytosol)
   Genes: SPAR30_RS05195

12. tetradecanoyl-ACP[acyl-carrier-protein] transferase (TDCOATA), EC 2.3.1.180
   CoA + Myristoyl-ACP (n-C14:0ACP) <-> acyl carrier protein + Tetradecanoyl-CoA (n-C14:0CoA)  (cytosol)
   Genes: SPAR30_RS05195

13. myristoyl-1-acylglycerol-3-phosphate O-acyltransferase (ACOAAGPAT140), EC 2.3.1.51
   1-tetradecanoyl-sn-glycerol 3-phosphate + Tetradecanoyl-CoA (n-C14:0CoA) -> CoA + 1,2-ditetradecanoyl-sn-glycerol 3-phosphate  (cytosol)
   Genes: SPAR30_RS10445

14. CDP-diacylglycerol synthetase (n-C14:0) (DASYN140), EC 2.7.7.41
   CTP + H+ + 1,2-ditetradecanoyl-sn-glycerol 3-phosphate -> CDP-1,2-ditetradecanoylglycerol + Diphosphate  (cytosol)
   Genes: SPAR30_RS04505

15. Phosphatidylglycerol synthase (n-C14:0) (PGSA140), EC 2.7.8.5
   CDP-1,2-ditetradecanoylglycerol + Glycerol 3-phosphate -> CMP + H+ + Phosphatidylglycerophosphate (ditetradecanoyl, n-C14:0)  (cytosol)
   Genes: SPAR30_RS13720

16. phosphatidylglycerol phosphate phosphatase (n-C14:0) (PGPP140), EC 3.1.3.27
   H2O + Phosphatidylglycerophosphate (ditetradecanoyl, n-C14:0) -> Phosphatidylglycerol (ditetradecanoyl, n-C14:0) + phosphate  (cytosol)
   Genes: SPAR30_RS11920

17. myristoyl-cardiolipin synthase (CLPNS140), EC 2.7.8.-
   2 Phosphatidylglycerol (ditetradecanoyl, n-C14:0) <-> cardiolipin (tetratetradecanoyl, n-C14:0) + Glycerol  (cytosol)
   Genes: SPAR30_RS04185

18. palmitoyl-cardiolipin synthase (CLPNS160), EC 2.7.8.-
   2 Phosphatidylglycerol (dihexadecanoyl, n-C16:0) <-> cardiolipin (tetrahexadecanoyl, n-C16:0) + Glycerol  (cytosol)
   Genes: SPAR30_RS04185

19. stearoyl-cardiolipin synthase (CLPNS180), EC 2.7.8.-
   2 Phosphatidylglycerol (dioctadecanoyl, n-C18:0) <-> cardiolipin (tetraoctadecanoyl, n-C18:0) + Glycerol  (cytosol)
   Genes: SPAR30_RS04185

20. anteisopentadecanoyl-cardiolipin synthase (CLPNSAI15), EC 2.7.8.-
   2 Phosphatidylglycerol (12-methyl-tetradecanoyl, anteiso-C15) <-> cardiolipin (12-methyl-tetradecanoyl, anteiso-C15) + Glycerol  (cytosol)
   Genes: SPAR30_RS04185

21. anteisoheptadecanoyl-cardiolipin synthase (CLPNSAI17), EC 2.7.8.-
   2 Phosphatidylglycerol (14-methyl-hexadecanoyl, anteiso-C17) <-> cardiolipin (14-methyl-hexadecanoyl, anteiso-C17) + Glycerol  (cytosol)
   Genes: SPAR30_RS04185

22. isotetradecanoyl-cardiolipin synthase (CLPNSI14), EC 2.7.8.-
   2 Phosphatidylglycerol (12-methyltridecanoyl, iso-C14) <-> cardiolipin (12-methyl-tridecanoyl, iso-C14) + Glycerol  (cytosol)
   Genes: SPAR30_RS04185

23. isopentadecanoyl-cardiolipin synthase (CLPNSI15), EC 2.7.8.-
   2 Phosphatidylglycerol (13-methyltetradecanoyl, iso-C15) <-> cardiolipin (13-methyl-tetradecanoyl, iso-C15) + Glycerol  (cytosol)
   Genes: SPAR30_RS04185

24. isohexadecanoyl-cardiolipin synthase (CLPNSI16), EC 2.7.8.-
   2 Phosphatidylglycerol (14-methylpentadecanoyl, iso-C16) <-> cardiolipin (14-methyl-pentadecanoyl, iso-C16) + Glycerol  (cytosol)
   Genes: SPAR30_RS04185

25. isoheptadecanoyl-cardiolipin synthase (CLPNSI17), EC 2.7.8.-
   2 Phosphatidylglycerol (15-methyl-hexadecanoyl, iso-C17) <-> cardiolipin (15-methyl-hexadecanoyl, iso-C17) + Glycerol  (cytosol)
   Genes: SPAR30_RS04185

26. Glycerol dehydrogenase (GLYCDx), EC 1.1.1.6
   Glycerol + NAD+ -> glycerone + H+ + NADH  (cytosol)
   Genes: SPAR30_RS04465

27. Glycerol Kinase (GLYK), EC 2.7.1.30
   ATP + Glycerol -> ADP + Glycerol 3-phosphate + H+  (cytosol)
   Genes: SPAR30_RS13525

28. glycerol-3-phosphate acyltransferase (C12:0) (G3PAT120), EC 2.3.1.15
   Dodecanoyl-ACP (n-C12:0ACP) + Glycerol 3-phosphate -> 1-acyl-sn-glycerol 3-phosphate(2-) + acyl carrier protein  (cytosol)
   Genes: SPAR30_RS07100 and SPAR30_RS03365

29. 1-tetradecanoyl-sn-glycerol 3-phosphate O-acyltransferase (n-C12:0) (AGPAT120), EC 2.3.1.51
   1-acyl-sn-glycerol 3-phosphate(2-) + Dodecanoyl-ACP (n-C12:0ACP) -> acyl carrier protein + 1,2-didodecanoyl-sn-glycerol 3-phosphate  (cytosol)
   Genes: SPAR30_RS10445

30. CDP-diacylglycerol synthetase (n-C12:0) (DASYN120), EC 2.7.7.41
   CTP + H+ + 1,2-didodecanoyl-sn-glycerol 3-phosphate -> CDP-1,2-didodecanoylglycerol + Diphosphate  (cytosol)
   Genes: SPAR30_RS04505

31. Phosphatidylglycerol synthase (n-C12:0) (PGSA120), EC 2.7.8.5
   CDP-1,2-didodecanoylglycerol + Glycerol 3-phosphate -> CMP + H+ + Phosphatidylglycerophosphate (didodecanoyl, n-C12:0)  (cytosol)
   Genes: SPAR30_RS13720

32. phosphatidylglycerol phosphate phosphatase (n-C14:0) (PGPP120), EC 3.1.3.27
   H2O + Phosphatidylglycerophosphate (didodecanoyl, n-C12:0) -> Phosphatidylglycerol (didodecanoyl, n-C12:0) + phosphate  (cytosol)
   Genes: SPAR30_RS11920

33. glycerol-3-phosphate acyltransferase (C14:0) (G3PAT140), EC 2.3.1.15
   Glycerol 3-phosphate + Myristoyl-ACP (n-C14:0ACP) -> 1-tetradecanoyl-sn-glycerol 3-phosphate + acyl carrier protein  (cytosol)
   Genes: SPAR30_RS07100 and SPAR30_RS03365

34. 1-tetradecanoyl-sn-glycerol 3-phosphate O-acyltransferase (n-C14:0) (AGPAT140), EC 2.3.1.51
   1-tetradecanoyl-sn-glycerol 3-phosphate + Myristoyl-ACP (n-C14:0ACP) -> acyl carrier protein + 1,2-ditetradecanoyl-sn-glycerol 3-phosphate  (cytosol)
   Genes: SPAR30_RS10445

35. glycerol-3-phosphate acyltransferase (C14:1) (G3PAT141), EC 2.3.1.15
   Glycerol 3-phosphate + cis-tetradec-7-enoyl-[acyl-carrier protein] (n-C14:1) -> 1-tetradec-7-enoyl-sn-glycerol 3-phosphate + acyl carrier protein  (cytosol)
   Genes: SPAR30_RS03365 and SPAR30_RS07100

36. 1-tetradec-7-enoyl-sn-glycerol 3-phosphate O-acyltransferase (n-C14:1) (AGPAT141), EC 2.3.1.51
   1-tetradec-7-enoyl-sn-glycerol 3-phosphate + cis-tetradec-7-enoyl-[acyl-carrier protein] (n-C14:1) -> acyl carrier protein + 1,2-ditetradec-7-enoyl-sn-glycerol 3-phosphate  (cytosol)
   Genes: SPAR30_RS10445

37. CDP-diacylglycerol synthetase (n-C14:1) (DASYN141), EC 2.7.7.41
   CTP + H+ + 1,2-ditetradec-7-enoyl-sn-glycerol 3-phosphate -> CDP-1,2-ditetradec-7-enoylglycerol + Diphosphate  (cytosol)
   Genes: SPAR30_RS04505

38. Phosphatidylglycerol synthase (n-C14:1) (PGSA141), EC 2.7.8.5
   CDP-1,2-ditetradec-7-enoylglycerol + Glycerol 3-phosphate -> CMP + H+ + Phosphatidylglycerophosphate (ditetradec-7-enoyl, n-C14:1)  (cytosol)
   Genes: SPAR30_RS13720

39. phosphatidylglycerol phosphate phosphatase (n-C14:1) (PGPP141), EC 3.1.3.27
   H2O + Phosphatidylglycerophosphate (ditetradec-7-enoyl, n-C14:1) -> Phosphatidylglycerol (ditetradec-7-enoyl, n-C14:1) + phosphate  (cytosol)
   Genes: SPAR30_RS11920

40. glycerol-3-phosphate acyltransferase (C16:0) (G3PAT160), EC 2.3.1.15
   Glycerol 3-phosphate + Palmitoyl-ACP (n-C16:0ACP) -> 1-hexadecanoyl-sn-glycerol 3-phosphate + acyl carrier protein  (cytosol)
   Genes: SPAR30_RS03365 and SPAR30_RS07100

41. palmitoyl-1-acylglycerol-3-phosphate O-acyltransferase (ACOAAGPAT160), EC 2.3.1.51
   1-hexadecanoyl-sn-glycerol 3-phosphate + Palmitoyl-CoA (n-C16:0CoA) -> CoA + 1,2-dihexadecanoyl-sn-glycerol 3-phosphate  (cytosol)
   Genes: SPAR30_RS10445

42. CDP-diacylglycerol synthetase (n-C16:0) (DASYN160), EC 2.7.7.41
   CTP + H+ + 1,2-dihexadecanoyl-sn-glycerol 3-phosphate -> CDP-1,2-dihexadecanoylglycerol + Diphosphate  (cytosol)
   Genes: SPAR30_RS04505

43. Phosphatidylglycerol synthase (n-C16:0) (PGSA160), EC 2.7.8.5
   CDP-1,2-dihexadecanoylglycerol + Glycerol 3-phosphate -> CMP + H+ + Phosphatidylglycerophosphate (dihexadecanoyl, n-C16:0)  (cytosol)
   Genes: SPAR30_RS13720

44. phosphatidylglycerol phosphate phosphatase (n-C16:0) (PGPP160), EC 3.1.3.27
   H2O + Phosphatidylglycerophosphate (dihexadecanoyl, n-C16:0) -> Phosphatidylglycerol (dihexadecanoyl, n-C16:0) + phosphate  (cytosol)
   Genes: SPAR30_RS11920

45. 1-hexadecanoyl-sn-glycerol 3-phosphate O-acyltransferase (n-C16:0) (AGPAT160), EC 2.3.1.51
   1-hexadecanoyl-sn-glycerol 3-phosphate + Palmitoyl-ACP (n-C16:0ACP) -> acyl carrier protein + 1,2-dihexadecanoyl-sn-glycerol 3-phosphate  (cytosol)
   Genes: SPAR30_RS10445

46. glycerol-3-phosphate acyltransferase (C16:1) (G3PAT161), EC 2.3.1.15
   Glycerol 3-phosphate + cis-hexadec-9-enoyl-[acyl-carrier protein] (n-C16:1) -> 1-hexadec-9-enoyl-sn-glycerol 3-phosphate + acyl carrier protein  (cytosol)
   Genes: SPAR30_RS03365 and SPAR30_RS07100

47. 1-hexadec-7-enoyl-sn-glycerol 3-phosphate O-acyltransferase (n-C16:1) (AGPAT161), EC 2.3.1.51
   1-hexadec-9-enoyl-sn-glycerol 3-phosphate + cis-hexadec-9-enoyl-[acyl-carrier protein] (n-C16:1) -> acyl carrier protein + 1,2-dihexadec-9-enoyl-sn-glycerol 3-phosphate  (cytosol)
   Genes: SPAR30_RS10445

48. CDP-diacylglycerol synthetase (n-C16:1) (DASYN161), EC 2.7.7.41
   CTP + H+ + 1,2-dihexadec-9-enoyl-sn-glycerol 3-phosphate -> CDP-1,2-dihexadec-9-enoylglycerol + Diphosphate  (cytosol)
   Genes: SPAR30_RS04505

49. Phosphatidylglycerol synthase (n-C16:1) (PGSA161), EC 2.7.8.5
   CDP-1,2-dihexadec-9-enoylglycerol + Glycerol 3-phosphate -> CMP + H+ + Phosphatidylglycerophosphate (dihexadec-9-enoyl, n-C16:1)  (cytosol)
   Genes: SPAR30_RS13720

50. phosphatidylglycerol phosphate phosphatase (n-C16:1) (PGPP161), EC 3.1.3.27
   H2O + Phosphatidylglycerophosphate (dihexadec-9-enoyl, n-C16:1) -> Phosphatidylglycerol (dihexadec-9-enoyl, n-C16:1) + phosphate  (cytosol)
   Genes: SPAR30_RS11920

51. glycerol-3-phosphate acyltransferase (C18:0) (G3PAT180), EC 2.3.1.15
   Glycerol 3-phosphate + Octadecanoyl-ACP (n-C18:0ACP) -> 1-octadecanoyl-sn-glycerol 3-phosphate + acyl carrier protein  (cytosol)
   Genes: SPAR30_RS07100 and SPAR30_RS03365

52. stearoyl-1-acylglycerol-3-phosphate O-acyltransferase (ACOAAGPAT180), EC 2.3.1.51
   1-octadecanoyl-sn-glycerol 3-phosphate + Stearoyl-CoA (n-C18:0CoA) -> CoA + 1,2-dioctadecanoyl-sn-glycerol 3-phosphate  (cytosol)
   Genes: SPAR30_RS10445

53. CDP-diacylglycerol synthetase (n-C18:0) (DASYN180), EC 2.7.7.41
   CTP + H+ + 1,2-dioctadecanoyl-sn-glycerol 3-phosphate -> CDP-1,2-dioctadecanoylglycerol + Diphosphate  (cytosol)
   Genes: SPAR30_RS04505

54. Phosphatidylglycerol synthase (n-C18:0) (PGSA180), EC 2.7.8.5
   CDP-1,2-dioctadecanoylglycerol + Glycerol 3-phosphate -> CMP + H+ + Phosphatidylglycerophosphate (dioctadecanoyl, n-C18:0)  (cytosol)
   Genes: SPAR30_RS13720

55. phosphatidylglycerol phosphate phosphatase (n-C18:0) (PGPP180), EC 3.1.3.27
   H2O + Phosphatidylglycerophosphate (dioctadecanoyl, n-C18:0) -> Phosphatidylglycerol (dioctadecanoyl, n-C18:0) + phosphate  (cytosol)
   Genes: SPAR30_RS11920

56. Phosphatidylserine syntase (n-C18:0) (PSSA180), EC 2.7.8.8
   CDP-1,2-dioctadecanoylglycerol + L-serine -> CMP + H+ + phosphatidylserine (dioctadecanoyl, n-C18:0)  (cytosol)

57. Phosphatidylserine decarboxylase (n-C18:0) (PSD180), EC 4.1.1.65
   H+ + phosphatidylserine (dioctadecanoyl, n-C18:0) -> CO2 + phosphatidylethanolamine (dioctadecanoyl, n-C18:0)  (cytosol)

58. Phosphatidate phosphatase (n-C18:0) (PAPA180), EC 3.1.3.4
   H2O + 1,2-dioctadecanoyl-sn-glycerol 3-phosphate -> 1,2-Diacyl-sn-glycerol (dioctadecanoyl, n-C18:0) + phosphate  (cytosol)

59. diacylglycerol kinase (n-C18:0) (DAGK180), EC 2.7.1.107
   1,2-Diacyl-sn-glycerol (dioctadecanoyl, n-C18:0) + ATP -> ADP + H+ + 1,2-dioctadecanoyl-sn-glycerol 3-phosphate  (cytosol)
   Genes: SPAR30_RS07665

60. 1-octadecanoyl-sn-glycerol 3-phosphate O-acyltransferase (n-C18:0) (AGPAT180), EC 2.3.1.51
   1-octadecanoyl-sn-glycerol 3-phosphate + Octadecanoyl-ACP (n-C18:0ACP) -> acyl carrier protein + 1,2-dioctadecanoyl-sn-glycerol 3-phosphate  (cytosol)
   Genes: SPAR30_RS10445

61. glycerol-3-phosphate acyltransferase (C18:1) (G3PAT181), EC 2.3.1.15
   Glycerol 3-phosphate + cis-octadec-11-enoyl-[acyl-carrier protein] (n-C18:1) -> 1-octadec-11-enoyl-sn-glycerol 3-phosphate + acyl carrier protein  (cytosol)
   Genes: SPAR30_RS07100 and SPAR30_RS03365

62. 1-octadec-7-enoyl-sn-glycerol 3-phosphate O-acyltransferase (n-C18:1) (AGPAT181), EC 2.3.1.51
   1-octadec-11-enoyl-sn-glycerol 3-phosphate + cis-octadec-11-enoyl-[acyl-carrier protein] (n-C18:1) -> acyl carrier protein + 1,2-dioctadec-11-enoyl-sn-glycerol 3-phosphate  (cytosol)
   Genes: SPAR30_RS10445

63. CDP-diacylglycerol synthetase (n-C18:1) (DASYN181), EC 2.7.7.41
   CTP + H+ + 1,2-dioctadec-11-enoyl-sn-glycerol 3-phosphate -> CDP-1,2-dioctadec-11-enoylglycerol + Diphosphate  (cytosol)
   Genes: SPAR30_RS04505

64. Phosphatidylglycerol synthase (n-C18:1) (PGSA181), EC 2.7.8.5
   CDP-1,2-dioctadec-11-enoylglycerol + Glycerol 3-phosphate -> CMP + H+ + Phosphatidylglycerophosphate (dioctadec-11-enoyl, n-C18:1)  (cytosol)
   Genes: SPAR30_RS13720

65. phosphatidylglycerol phosphate phosphatase (n-C18:1) (PGPP181), EC 3.1.3.27
   H2O + Phosphatidylglycerophosphate (dioctadec-11-enoyl, n-C18:1) -> Phosphatidylglycerol (dioctadec-11-enoyl, n-C18:1) + phosphate  (cytosol)
   Genes: SPAR30_RS11920

66. anteisopentadecanoyl-glycerol-3-phosphate O-acyltransferase (G3PATAI15), EC 2.3.1.15
   fa4coa,Anteiso-C15:0 CoA Anteisopentadecanoyl-CoA + Glycerol 3-phosphate + H+ -> 1-anteisopentadecanoyl-sn-glycerol 3-phosphate (12-methyl-tetradecanoyl, anteiso-C15) + CoA  (cytosol)
   Genes: SPAR30_RS07100 and SPAR30_RS03365

67. anteisopentadecanoyl-1-acylglycerol-3-phosphate O-acyltransferase (ACOAAGPATAI15), EC 2.3.1.51
   1-anteisopentadecanoyl-sn-glycerol 3-phosphate (12-methyl-tetradecanoyl, anteiso-C15) + fa4coa,Anteiso-C15:0 CoA Anteisopentadecanoyl-CoA -> CoA + H+ + 1,2-dianteisopentadecanoyl-sn-glycerol 3-phosphate (12-methyl-tetradecanoyl, anteiso-C15)  (cytosol)
   Genes: SPAR30_RS10445

68. anteisopentadecanoyl-phosphatidate cytidylyltransferase (DASYNAI15), EC 2.7.7.41
   CTP + H+ + 1,2-dianteisopentadecanoyl-sn-glycerol 3-phosphate (12-methyl-tetradecanoyl, anteiso-C15) -> CDP-1,2-dianteisopentadecanoylglycerol (12-methyl-tetradecanoyl, anteiso-C15) + Diphosphate  (cytosol)
   Genes: SPAR30_RS04505

69. anteisopentadecanoyl-CDPdiacylglycerolsn-glycerol-3-phosphate 3-phosphatidyltransferase (PGSAAI15), EC 2.7.8.5
   CDP-1,2-dianteisopentadecanoylglycerol (12-methyl-tetradecanoyl, anteiso-C15) + Glycerol 3-phosphate -> CMP + H+ + Phosphatidylglycerophosphate (12-methyl-tetradecanoyl, anteiso-C15)  (cytosol)
   Genes: SPAR30_RS13720

70. anteisopentadecanoyl-Phosphatidylglycerophosphate phosphohydrolase (PGPPAI15), EC 3.1.3.27
   H2O + Phosphatidylglycerophosphate (12-methyl-tetradecanoyl, anteiso-C15) -> Phosphatidylglycerol (12-methyl-tetradecanoyl, anteiso-C15) + phosphate  (cytosol)
   Genes: SPAR30_RS11920

71. anteisoheptadecanoyl-glycerol-3-phosphate O-acyltransferase (G3PATAI17), EC 2.3.1.15
   fa12coa,Anteiso-C17:0 CoA Anteisoheptadecanoyl-CoA + Glycerol 3-phosphate -> 1-anteisoheptadecanoyl-sn-glycerol 3-phosphate (14-methyl-hexadecanoyl, anteiso-C17) + CoA  (cytosol)
   Genes: SPAR30_RS03365 and SPAR30_RS07100

72. anteisoheptadecanoyl-1-acylglycerol-3-phosphate O-acyltransferase (ACOAAGPATAI17), EC 2.3.1.51
   1-anteisoheptadecanoyl-sn-glycerol 3-phosphate (14-methyl-hexadecanoyl, anteiso-C17) + fa12coa,Anteiso-C17:0 CoA Anteisoheptadecanoyl-CoA -> CoA + 1,2-dianteisoheptadecanoyl-sn-glycerol 3-phosphate (14-methyl-hexadecanoyl, anteiso-C17)  (cytosol)
   Genes: SPAR30_RS10445

73. anteisoheptadecanoyl-phosphatidate cytidylyltransferase (DASYNAI17), EC 2.7.7.41
   CTP + H+ + 1,2-dianteisoheptadecanoyl-sn-glycerol 3-phosphate (14-methyl-hexadecanoyl, anteiso-C17) -> CDP-1,2-dianteisoheptadecanoylglycerol (14-methyl-hexadecanoyl, anteiso-C17) + Diphosphate  (cytosol)
   Genes: SPAR30_RS04505

74. anteisoheptadecanoyl-CDPdiacylglycerolsn-glycerol-3-phosphate 3-phosphatidyltransferase (PGSAAI17), EC 2.7.8.5
   CDP-1,2-dianteisoheptadecanoylglycerol (14-methyl-hexadecanoyl, anteiso-C17) + Glycerol 3-phosphate -> CMP + H+ + Phosphatidylglycerophosphate (14-methyl-hexadecanoyl, anteiso-C17)  (cytosol)
   Genes: SPAR30_RS13720

75. anteisoheptadecanoyl-Phosphatidylglycerophosphate phosphohydrolase (PGPPAI17), EC 3.1.3.27
   H2O + Phosphatidylglycerophosphate (14-methyl-hexadecanoyl, anteiso-C17) -> Phosphatidylglycerol (14-methyl-hexadecanoyl, anteiso-C17) + phosphate  (cytosol)
   Genes: SPAR30_RS11920

76. anteisoheptadecanoyl-CDPdiacylglycerol-serine O-phosphatidyltransferase (PSSAAI17), EC 2.7.8.8
   CDP-1,2-dianteisoheptadecanoylglycerol (14-methyl-hexadecanoyl, anteiso-C17) + L-serine -> CMP + H+ + Phosphatidylserine (14-methyl-hexadecanoyl, anteiso-C17)  (cytosol)

77. anteisoheptadecanoyl-phosphatidylserine decarboxylase (PSDAI17), EC 4.1.1.65
   H+ + Phosphatidylserine (14-methyl-hexadecanoyl, anteiso-C17) -> CO2 + Phosphatidylethanolamine (14-methyl-hexadecanoyl, anteiso-C17)  (cytosol)

78. anteisoheptadecanoyl-phosphatidic acid phosphatase (PAAI17P), EC 3.1.3.4
   H2O + 1,2-dianteisoheptadecanoyl-sn-glycerol 3-phosphate (14-methyl-hexadecanoyl, anteiso-C17) -> 1,2-Dianteisoheptadecanoyl-sn-glycerol + phosphate  (cytosol)

79. anteisoheptadecanoyl-UDP-glucosyltransferase (monoglucosyl) (AIHDUDPMG)
   1,2-Dianteisoheptadecanoyl-sn-glycerol + UDPglucose <-> H+ + Monoglucosyl-1,2 dianteisoheptadecanoylglycerol + UDP  (cytosol)

80. anteisoheptadecanoyl-UDP-glucosyltransferase (diglucosyl) (AIHDUPDG)
   Monoglucosyl-1,2 dianteisoheptadecanoylglycerol + UDPglucose <-> Diglucosyl-1,2 dianteisoheptadecanoylglycerol + H+ + UDP  (cytosol)

81. anteisoheptadecanoyl-Diacylglycerol kinase (IAHDGK), EC 2.7.1.107
   1,2-Dianteisoheptadecanoyl-sn-glycerol + ATP -> ADP + H+ + 1,2-dianteisoheptadecanoyl-sn-glycerol 3-phosphate (14-methyl-hexadecanoyl, anteiso-C17)  (cytosol)
   Genes: SPAR30_RS07665

82. isotetradecanoyl-glycerol-3-phosphate O-acyltransferase (G3PATI14), EC 2.3.1.15
   Glycerol 3-phosphate + H+ + fa1coa,Iso-C14:0 CoA Isotetradecanoyl-CoA -> 1-isotetradecanoyl-sn-glycerol 3-phosphate (12-methyl-tridecanoyl, iso-C14) + CoA  (cytosol)
   Genes: SPAR30_RS07100 and SPAR30_RS03365

83. isotetradecanoyl-1-acylglycerol-3-phosphate O-acyltransferase (ACOAAGPATI14), EC 2.3.1.51
   1-isotetradecanoyl-sn-glycerol 3-phosphate (12-methyl-tridecanoyl, iso-C14) + fa1coa,Iso-C14:0 CoA Isotetradecanoyl-CoA -> CoA + H+ + 1,2-diisotetradecanoyl-sn-glycerol 3-phosphate (12-methyl-tridecanoyl, iso-C14)  (cytosol)
   Genes: SPAR30_RS10445

84. isotetradecanoyl-phosphatidate cytidylyltransferase (DASYNI14), EC 2.7.7.41
   CTP + H+ + 1,2-diisotetradecanoyl-sn-glycerol 3-phosphate (12-methyl-tridecanoyl, iso-C14) -> CDP-1,2-diisotetradecanoylglycerol (12-methyl-tridecanoyl, iso-C14) + Diphosphate  (cytosol)
   Genes: SPAR30_RS04505

85. isotetradecanoyl-CDPdiacylglycerolsn-glycerol-3-phosphate 3-phosphatidyltransferase (PGSAI14), EC 2.7.8.5
   CDP-1,2-diisotetradecanoylglycerol (12-methyl-tridecanoyl, iso-C14) + Glycerol 3-phosphate -> CMP + H+ + Phosphatidylglycerophosphate (12-methyltridecanoyl, iso-C14)  (cytosol)
   Genes: SPAR30_RS13720

86. isotetradecanoyl-Phosphatidylglycerophosphate phosphohydrolase (PGPPI14), EC 3.1.3.27
   H2O + Phosphatidylglycerophosphate (12-methyltridecanoyl, iso-C14) -> Phosphatidylglycerol (12-methyltridecanoyl, iso-C14) + phosphate  (cytosol)
   Genes: SPAR30_RS11920

87. isopentadecanoyl-glycerol-3-phosphate O-acyltransferase (G3PATI15), EC 2.3.1.15
   Glycerol 3-phosphate + H+ + fa3coa,Iso-C15:0 CoA Isopentadecanoyl-CoA -> 1-isopentadecanoyl-sn-glycerol 3-phosphate (13-methyl-tetradecanoyl, iso-C15) + CoA  (cytosol)
   Genes: SPAR30_RS07100 and SPAR30_RS03365

88. isopentadecanoyl-1-acylglycerol-3-phosphate O-acyltransferase (ACOAAGPATI15), EC 2.3.1.51
   1-isopentadecanoyl-sn-glycerol 3-phosphate (13-methyl-tetradecanoyl, iso-C15) + fa3coa,Iso-C15:0 CoA Isopentadecanoyl-CoA -> CoA + H+ + 1,2-diisopentadecanoyl-sn-glycerol 3-phosphate (13-methyl-tetradecanoyl, iso-C15)  (cytosol)
   Genes: SPAR30_RS10445

89. isopentadecanoyl-phosphatidate cytidylyltransferase (DASYNI15), EC 2.7.7.41
   CTP + H+ + 1,2-diisopentadecanoyl-sn-glycerol 3-phosphate (13-methyl-tetradecanoyl, iso-C15) -> CDP-1,2-diisopentadecanoylglycerol (13-methyl-tetradecanoyl, iso-C15) + Diphosphate  (cytosol)
   Genes: SPAR30_RS04505

90. isopentadecanoyl-CDPdiacylglycerolsn-glycerol-3-phosphate 3-phosphatidyltransferase (PGSAI15), EC 2.7.8.5
   CDP-1,2-diisopentadecanoylglycerol (13-methyl-tetradecanoyl, iso-C15) + Glycerol 3-phosphate -> CMP + H+ + Phosphatidylglycerophosphate (13-methyltetradecanoyl, iso-C15)  (cytosol)
   Genes: SPAR30_RS13720

91. isopentadecanoyl-Phosphatidylglycerophosphate phosphohydrolase (PGPPI15), EC 3.1.3.27
   H2O + Phosphatidylglycerophosphate (13-methyltetradecanoyl, iso-C15) -> Phosphatidylglycerol (13-methyltetradecanoyl, iso-C15) + phosphate  (cytosol)
   Genes: SPAR30_RS11920

92. isohexadecanoyl-glycerol-3-phosphate O-acyltransferase (G3PATI16), EC 2.3.1.15
   Glycerol 3-phosphate + H+ + fa6coa,Iso-C16:0 CoA Isohexadecanoyl-CoA -> 1-isohexadecanoyl-sn-glycerol 3-phosphate (14-methyl-pentadecanoyl, iso-C16) + CoA  (cytosol)
   Genes: SPAR30_RS07100 and SPAR30_RS03365

93. isohexadecanoyl-1-acylglycerol-3-phosphate O-acyltransferase (ACOAAGPATI16), EC 2.3.1.51
   1-isohexadecanoyl-sn-glycerol 3-phosphate (14-methyl-pentadecanoyl, iso-C16) + fa6coa,Iso-C16:0 CoA Isohexadecanoyl-CoA -> CoA + H+ + 1,2-diisohexadecanoyl-sn-glycerol 3-phosphate (14-methyl-pentadecanoyl, iso-C16)  (cytosol)
   Genes: SPAR30_RS10445

94. isohexadecanoyl-phosphatidate cytidylyltransferase (DASYNI16), EC 2.7.7.41
   CTP + H+ + 1,2-diisohexadecanoyl-sn-glycerol 3-phosphate (14-methyl-pentadecanoyl, iso-C16) -> CDP-1,2-diisohexadecanoylglycerol (14-methyl-pentadecanoyl, iso-C16) + Diphosphate  (cytosol)
   Genes: SPAR30_RS04505

95. isohexadecanoyl-CDPdiacylglycerolsn-glycerol-3-phosphate 3-phosphatidyltransferase (PGSAI16), EC 2.7.8.5
   CDP-1,2-diisohexadecanoylglycerol (14-methyl-pentadecanoyl, iso-C16) + Glycerol 3-phosphate -> CMP + H+ + Phosphatidylglycerophosphate (14-methylpentadecanoyl, iso-C16)  (cytosol)
   Genes: SPAR30_RS13720

96. isohexadecanoyl-Phosphatidylglycerophosphate phosphohydrolase (PGPPI16), EC 3.1.3.27
   H2O + Phosphatidylglycerophosphate (14-methylpentadecanoyl, iso-C16) -> Phosphatidylglycerol (14-methylpentadecanoyl, iso-C16) + phosphate  (cytosol)
   Genes: SPAR30_RS11920

97. isoheptadecanoyl-glycerol-3-phosphate O-acyltransferase (G3PATI17), EC 2.3.1.15
   Glycerol 3-phosphate + fa11coa, Iso-C17:0 CoA Isoheptadecanoyl-CoA -> 1-isoheptadecanoyl-sn-glycerol 3-phosphate (15-methyl-hexadecanoyl, iso-C17) + CoA  (cytosol)
   Genes: SPAR30_RS03365 and SPAR30_RS07100

98. isoheptadecanoyl-1-acylglycerol-3-phosphate O-acyltransferase (ACOAAGPATI17), EC 2.3.1.51
   1-isoheptadecanoyl-sn-glycerol 3-phosphate (15-methyl-hexadecanoyl, iso-C17) + fa11coa, Iso-C17:0 CoA Isoheptadecanoyl-CoA -> CoA + 1,2-diisoheptadecanoyl-sn-glycerol 3-phosphate (15-methyl-hexadecanoyl, iso-C17)  (cytosol)
   Genes: SPAR30_RS10445

99. isoheptadecanoyl-phosphatidate cytidylyltransferase (DASYNI17), EC 2.7.7.41
   CTP + H+ + 1,2-diisoheptadecanoyl-sn-glycerol 3-phosphate (15-methyl-hexadecanoyl, iso-C17) -> CDP-1,2-diisoheptadecanoylglycerol (15-methyl-hexadecanoyl, iso-C17) + Diphosphate  (cytosol)
   Genes: SPAR30_RS04505

100. isoheptadecanoyl-CDPdiacylglycerolsn-glycerol-3-phosphate 3-phosphatidyltransferase (PGSAI17), EC 2.7.8.5
   CDP-1,2-diisoheptadecanoylglycerol (15-methyl-hexadecanoyl, iso-C17) + Glycerol 3-phosphate -> CMP + H+ + Phosphatidylglycerophosphate (15-methyl-hexadecanoyl, iso-C17)  (cytosol)
   Genes: SPAR30_RS13720

101. isoheptadecanoyl-Phosphatidylglycerophosphate phosphohydrolase (PGPPI17), EC 3.1.3.27
   H2O + Phosphatidylglycerophosphate (15-methyl-hexadecanoyl, iso-C17) -> Phosphatidylglycerol (15-methyl-hexadecanoyl, iso-C17) + phosphate  (cytosol)
   Genes: SPAR30_RS11920

102. isoheptadecanoyl-CDPdiacylglycerol-serine O-phosphatidyltransferase (PSSAI17), EC 2.7.8.8
   CDP-1,2-diisoheptadecanoylglycerol (15-methyl-hexadecanoyl, iso-C17) + L-serine -> CMP + H+ + Phosphatidylserine (15-methyl-hexadecanoyl, iso-C17)  (cytosol)

103. isoheptadecanoyl-phosphatidylserine decarboxylase (PSDI17), EC 4.1.1.65
   H+ + Phosphatidylserine (15-methyl-hexadecanoyl, iso-C17) -> CO2 + Phosphatidylethanolamine (15-methyl-hexadecanoyl, iso-C17)  (cytosol)

104. isoheptadecanoyl-phosphatidic acid phosphatase (PAI17P), EC 3.1.3.4
   H2O + 1,2-diisoheptadecanoyl-sn-glycerol 3-phosphate (15-methyl-hexadecanoyl, iso-C17) -> 1,2-Diisoheptadecanoyl-sn-glycerol + phosphate  (cytosol)

105. isoheptadecanoyl-Diacylglycerol kinase (IHDGK), EC 2.7.1.107
   1,2-Diisoheptadecanoyl-sn-glycerol + ATP -> ADP + H+ + 1,2-diisoheptadecanoyl-sn-glycerol 3-phosphate (15-methyl-hexadecanoyl, iso-C17)  (cytosol)
   Genes: SPAR30_RS07665

106. glycerol-3-phosphate cytidylyltransferase (G3PCT), EC 2.7.7.39
   CTP + Glycerol 3-phosphate + H+ -> CDPglycerol + Diphosphate  (cytosol)

107. Glycerol-3-Phosphate Dehydrogenase (NAD) (G3PD1), EC 1.1.1.94
   Glycerol 3-phosphate + NAD+ <-> Dihydroxyacetone phosphate + H+ + NADH  (cytosol)
   Genes: SPAR30_RS13020

108. glycerol-3-phosphate dehydrogenase (NADP) (G3PD2), EC 1.1.1.94
   Glycerol 3-phosphate + NADP+ -> Dihydroxyacetone phosphate + H+ + NADPH  (cytosol)
   Genes: SPAR30_RS13020

109. glycerol 3 phosphate oxidase (G3PO), EC 1.1.3.21
   Glycerol 3-phosphate + O2 -> Dihydroxyacetone phosphate + Hydrogen peroxide  (cytosol)
   Genes: SPAR30_RS13520

110. apolipoprotein N acyl transferase (APAT), EC 2.3.1.-
   Acetyl-CoA + H2O + 2,3,4,5-Tetrahydrodipicolinate <-> N Acetyl L 2 amino 6 oxopimelate + CoA  (cytosol)
   Genes: 760771.3.20.peg

111. diacylglycerol kinase (n-C12:0) (DAGK120), EC 2.7.1.107
   1,2-Diacyl-sn-glycerol (didodecanoyl, n-C12:0) + ATP -> ADP + H+ + 1,2-didodecanoyl-sn-glycerol 3-phosphate  (cytosol)
   Genes: SPAR30_RS07665

112. diacylglycerol kinase (n-C14:0) (DAGK140), EC 2.7.1.107
   1,2-Diacyl-sn-glycerol (ditetradecanoyl, n-C14:0) + ATP -> ADP + H+ + 1,2-ditetradecanoyl-sn-glycerol 3-phosphate  (cytosol)
   Genes: SPAR30_RS07665

113. diacylglycerol kinase (n-C14:1) (DAGK141), EC 2.7.1.107
   1,2-Diacyl-sn-glycerol (ditetradec-7-enoyl, n-C14:1) + ATP -> ADP + H+ + 1,2-ditetradec-7-enoyl-sn-glycerol 3-phosphate  (cytosol)
   Genes: SPAR30_RS07665

114. diacylglycerol kinase (n-C16:0) (DAGK160), EC 2.7.1.107
   1,2-Diacyl-sn-glycerol (dihexadecanoyl, n-C16:0) + ATP -> ADP + H+ + 1,2-dihexadecanoyl-sn-glycerol 3-phosphate  (cytosol)
   Genes: SPAR30_RS07665

115. diacylglycerol kinase (n-C16:1) (DAGK161), EC 2.7.1.107
   1,2-Diacyl-sn-glycerol (dihexadec-9-enoyl, n-C16:1) + ATP -> ADP + H+ + 1,2-dihexadec-9-enoyl-sn-glycerol 3-phosphate  (cytosol)
   Genes: SPAR30_RS07665

116. diacylglycerol kinase (n-C18:1) (DAGK181), EC 2.7.1.107
   1,2-Diacyl-sn-glycerol (dioctadec-11-enoyl, n-C18:1) + ATP -> ADP + H+ + 1,2-dioctadec-11-enoyl-sn-glycerol 3-phosphate  (cytosol)
   Genes: SPAR30_RS07665

117. Glycerophosphodiester Phosphodiesterase (Glycerophosphocholine) (GPDDA1), EC 3.1.4.2, 3.1.4.46
   sn-Glycero-3-phosphocholine + H2O -> Choline + Glycerol 3-phosphate + H+  (cytosol)
   Genes: SPAR30_RS11975 or SPAR30_RS07785

118. Glycerophosphodiester phosphodiesterase (Glycerophosphoethanolamine) (GPDDA2), EC 3.1.4.46
   sn-Glycero-3-phosphoethanolamine + H2O -> Ethanolamine + Glycerol 3-phosphate + H+  (cytosol)
   Genes: SPAR30_RS07785 or SPAR30_RS11975

119. Glycerophosphodiester phosphodiesterase (Glycerophosphoglycerol) (GPDDA4), EC 3.1.4.46
   Glycerophosphoglycerol + H2O -> Glycerol 3-phosphate + Glycerol + H+  (cytosol)
   Genes: SPAR30_RS07785 or SPAR30_RS11975

120. anteisopentadecanoyl-Diacylglycerol kinase (IAPDGK), EC 2.7.1.107
   1,2-Dianteisopentadecanoyl-sn-glycerol + ATP -> ADP + H+ + 1,2-dianteisopentadecanoyl-sn-glycerol 3-phosphate (12-methyl-tetradecanoyl, anteiso-C15)  (cytosol)
   Genes: SPAR30_RS07665

121. isohexadecanoyl-Diacylglycerol kinase (IHXDGK), EC 2.7.1.107
   1,2-Diisohexadecanoyl-sn-glycerol + ATP -> ADP + H+ + 1,2-diisohexadecanoyl-sn-glycerol 3-phosphate (14-methyl-pentadecanoyl, iso-C16)  (cytosol)
   Genes: SPAR30_RS07665

122. isopentadecanoyl-Diacylglycerol kinase (IPDGK), EC 2.7.1.107
   1,2-Diisopentadecanoyl-sn-glycerol + ATP -> ADP + H+ + 1,2-diisopentadecanoyl-sn-glycerol 3-phosphate (13-methyl-tetradecanoyl, iso-C15)  (cytosol)
   Genes: SPAR30_RS07665

123. isotetradecanoyl-Diacylglycerol kinase (ITDGK), EC 2.7.1.107
   1,2-Diisotetradecanoyl-sn-glycerol + ATP -> ADP + H+ + 1,2-diisotetradecanoyl-sn-glycerol 3-phosphate (12-methyl-tridecanoyl, iso-C14)  (cytosol)
   Genes: SPAR30_RS07665

Genes: SPAR30_RS05195, SPAR30_RS10445, 760771.3.20.peg, SPAR30_RS04185, SPAR30_RS07665, SPAR30_RS04505, SPAR30_RS07100, SPAR30_RS03365, SPAR30_RS13020, SPAR30_RS13520, SPAR30_RS04465, SPAR30_RS13525, SPAR30_RS11975, SPAR30_RS07785, SPAR30_RS11920, SPAR30_RS13720